One subsystem of phaeogem Phytophthora infestans, a genome-scale metabolic model of Phytophthora infestans: 3 reactions and 1 gene.

1. L-Ascorbate:hydrogen-peroxide oxidoreductase
   2 L-ascorbate + hydrogen peroxide → L-ascorbate + dehydroascorbate + 2 H2O  (cytosol)
   Genes: PITG_00492T0

2. RXN-12869
   2 dehydroascorbate + dioxygen → 2 cyclic-2,3-O-oxalyl-L-threonate  (cytosol)

3. RXN-12872
   cyclic-2,3-O-oxalyl-L-threonate → cyclic- 3,4-O-oxalyl-L-threonate  (cytosol)

Subsystem: L-ascorbate degradation III